Carbon fixation in photosynthetic organisms - Geobacillus sp. WCH70
KEGG pathway gwc00710
Organism: Geobacillus sp. WCH70 (Prokaryotes > Bacteria > Bacilli > Geobacillus)
Genes are placed on KEGG's reference pathway by orthology. The organism may not use every step.
Class: Metabolism > Energy metabolism

Reductive pentose phosphate cycle (Calvin cycle) (module M00165, partly present)
(1) CO2 + D-Ribulose 1,5-bisphosphate => 3-Phospho-D-glycerate. Reaction R00024. No gene is listed for this step.
(2) 3-Phospho-D-glycerate => 3-Phospho-D-glyceroyl phosphate. ATP + 3-Phospho-D-glycerate <=> ADP + 3-Phospho-D-glyceroyl phosphate (R01512, EC 2.7.2.3). Catalysed by phosphoglycerate kinase: GWCH70_2961.
(3) 3-Phospho-D-glyceroyl phosphate => D-Glyceraldehyde 3-phosphate. D-Glyceraldehyde 3-phosphate + Orthophosphate + NAD+ <=> 3-Phospho-D-glyceroyl phosphate + NADH + H+ (R01061, EC 1.2.1.12, 1.2.1.59). Catalysed by glyceraldehyde 3-phosphate dehydrogenase (phosphorylating): GWCH70_2962; glyceraldehyde-3-phosphate dehydrogenase (NAD(P)+) (phosphorylating): GWCH70_2670. Alternatively: D-Glyceraldehyde 3-phosphate + Orthophosphate + NADP+ <=> 3-Phospho-D-glyceroyl phosphate + NADPH + H+ (R01063, EC 1.2.1.59). Catalysed by glyceraldehyde-3-phosphate dehydrogenase (NAD(P)+) (phosphorylating): GWCH70_2670.
(4) D-Glyceraldehyde 3-phosphate <=> Glycerone phosphate (R01015, EC 5.3.1.1). Catalysed by triosephosphate isomerase (TIM): GWCH70_2960.
(5) D-Glyceraldehyde 3-phosphate + Glycerone phosphate => D-Fructose 1,6-bisphosphate. D-Fructose 1,6-bisphosphate <=> Glycerone phosphate + D-Glyceraldehyde 3-phosphate (R01068, EC 4.1.2.13). Catalysed by fructose-bisphosphate aldolase, class II: GWCH70_3333.
(6) D-Fructose 1,6-bisphosphate => D-Fructose 6-phosphate. D-Fructose 1,6-bisphosphate + H2O <=> D-Fructose 6-phosphate + Orthophosphate (R00762, EC 3.1.3.11). Catalysed by fructose-1,6-bisphosphatase II: GWCH70_3330.
(7) D-Fructose 6-phosphate + D-Glyceraldehyde 3-phosphate <=> D-Erythrose 4-phosphate + D-Xylulose 5-phosphate (R01067, EC 2.2.1.1). Catalysed by transketolase: GWCH70_1241.
(8) D-Erythrose 4-phosphate + Glycerone phosphate => Sedoheptulose 1,7-bisphosphate. Sedoheptulose 1,7-bisphosphate <=> Glycerone phosphate + D-Erythrose 4-phosphate (R01829, EC 4.1.2.13). Catalysed by fructose-bisphosphate aldolase, class II: GWCH70_3333.
(9) From the product of step 7: D-Erythrose 4-phosphate + D-Fructose 6-phosphate => Sedoheptulose 7-phosphate + D-Glyceraldehyde 3-phosphate. Sedoheptulose 7-phosphate + D-Glyceraldehyde 3-phosphate <=> D-Erythrose 4-phosphate + D-Fructose 6-phosphate (R08575, EC 2.2.1.2). Catalysed by transaldolase: GWCH70_3332.
(10) From the product of step 8: Sedoheptulose 1,7-bisphosphate => Sedoheptulose 7-phosphate. Reaction R01845. No gene is listed for this step.
(11) Sedoheptulose 7-phosphate + D-Glyceraldehyde 3-phosphate <=> D-Ribose 5-phosphate + D-Xylulose 5-phosphate (R01641, EC 2.2.1.1). Catalysed by transketolase: GWCH70_1241.
(12) D-Ribose 5-phosphate <=> D-Ribulose 5-phosphate (R01056, EC 5.3.1.6). Catalysed by ribose 5-phosphate isomerase B: GWCH70_3315.
(13) From the product of step 11: D-Xylulose 5-phosphate => D-Ribulose 5-phosphate. D-Ribulose 5-phosphate <=> D-Xylulose 5-phosphate (R01529, EC 5.1.3.1). Catalysed by ribulose-phosphate 3-epimerase: GWCH70_1069.
(14) D-Ribulose 5-phosphate => D-Ribulose 1,5-bisphosphate. Reaction R01523. No gene is listed for this step.

Further reactions
  Oxaloacetate => (S)-Malate. (S)-Malate + NAD+ <=> Oxaloacetate + NADH + H+ (R00342, EC 1.1.1.37). Catalysed by malate dehydrogenase: GWCH70_2677.
  Oxaloacetate => Phosphoenolpyruvate. ATP + Oxaloacetate <=> ADP + Phosphoenolpyruvate + CO2 (R00341, EC 4.1.1.49). Catalysed by phosphoenolpyruvate carboxykinase (ATP): GWCH70_2779.
